AGORA2 Escherichia coli 90 2281: Biotin metabolism
Organism: Escherichia coli 90 2281
19 reactions and 13 genes.

1. 8-amino-7-oxononanoate synthase, EC 2.3.1.47
   L-alanine + H+ + Pimeloyl-CoA <-> 8-Amino-7-oxononanoate + CO2 + CoA  (cytosol)
   MetaNetX MNXR733

2. adenosylmethionine-8-amino-7-oxononanoate transaminase, EC 2.6.1.62
   8-Amino-7-oxononanoate + S-Adenosyl-L-methionine <-> S-Adenosyl-4-methylthio-2-oxobutanoate + 7,8-Diaminononanoate  (cytosol)
   Genes: 1005402.3.1122.peg
   MetaNetX MNXR700

3. dethiobiotin synthase, EC 6.3.3.3
   ATP + CO2 + 7,8-Diaminononanoate -> ADP + Dethiobiotin + 3 H+ + phosphate  (cytosol)
   Genes: 1005402.3.1126.peg or 1005402.3.2302.peg
   MetaNetX MNXR1455

4. Biotin synthase, EC 2.8.1.6
   S-Adenosyl-L-methionine + Dethiobiotin + Sulfur -> Biotin + 5-Deoxyadenosine + H+ + L-methionine  (cytosol)
   Genes: 1005402.3.1123.peg
   MetaNetX MNXR81823

5. Biotin-amide amidohydrolase
   Biotin amide + H2O <-> Biotin + Ammonium  (cytosol)
   Genes: WP_001301638.1 or BC09_RS01535

6. Biotin sulfoxide reductase, EC 1.-.-.-
   d-biotin d-sulfoxide + H+ + NADH -> Biotin + H2O + NAD+  (cytosol)
   Genes: WP_000185340.1 or BC09_RS03660
   MetaNetX MNXR26767

7. Biotin sulfoxide reductase, EC 1.-.-.-
   d-biotin d-sulfoxide + H+ + NADPH -> Biotin + H2O + NADP+  (cytosol)
   Genes: WP_000185340.1 or BC09_RS03660
   MetaNetX MNXR26768

8. biotin-carboxyl-carrier-protein:carbon-dioxide ligase (ADP-forming)
   Holocarboxylase (biotin covalent bound to Lys residue of apoC) + ATP + Bicarbonate -> ADP + Carboxybiotin-carboxyl-carrier protein + H+ + phosphate  (cytosol)
   Genes: (BC09_RS01465 and BC09_RS05215 and BC09_RS05220 and unknown gene) or WP_000815575.1

9. Biotinidase (Biotin), EC 3.5.1.12
   Biocytin + H2O -> Biotin + L-lysine  (cytosol)
   Genes: WP_001301638.1 or BC09_RS01535
   MetaNetX MNXR96331

10. Malonyl-CoA methyltransferase BioC, EC 2.1.1.197
   S-Adenosyl-L-methionine + Malonyl-CoA -> S-Adenosyl-L-homocysteine + Malonyl-CoA methyl ester  (cytosol)

11. Malonyl-CoA condensation catalyzed by FabH
   H+ + Malonyl-[acyl-carrier protein] + Malonyl-CoA methyl ester -> 3-ketoglutaryl-ACP methyl ester + CO2 + CoA  (cytosol)

12. 3-ketoacyl-ACP-reductase (FabG)
   3-ketoglutaryl-ACP methyl ester + H+ + NADPH -> 3-hydroxyglutaryl-ACP methyl ester + NADP+  (cytosol)

13. 3-hydroxyacyl-ACP-dehydratase (FabZ)
   3-hydroxyglutaryl-ACP methyl ester -> Enoylglutaryl-ACP methyl ester + H2O  (cytosol)

14. Enoyl-ACP-reductase (FabI)
   Enoylglutaryl-ACP methyl ester + H+ + NADPH -> Glutaryl-ACP methyl ester + NADP+  (cytosol)

15. Glutaryl-ACP condensation catalyzed by FabB or FabF
   Glutaryl-ACP methyl ester + H+ + Malonyl-[acyl-carrier protein] -> 3-ketopimeloyl-ACP methyl ester + acyl carrier protein + CO2  (cytosol)

16. 3-ketoacyl-ACP-reductase (FabG)
   3-ketopimeloyl-ACP methyl ester + H+ + NADPH -> 3-hydroxypimeloyl-ACP methyl ester + NADP+  (cytosol)

17. 3-hydroxyacyl-ACP-dehydratase (FabZ)
   3-hydroxypimeloyl-ACP methyl ester -> Enoylpimeloyl-ACP methyl ester + H2O  (cytosol)

18. Enoyl-ACP-reductase (FabI)
   Enoylpimeloyl-ACP methyl ester + H+ + NADPH -> NADP+ + Pimeloyl-ACP methyl ester  (cytosol)

19. Cleavage of ester from pimeloyl-ACP methyl ester (BioH), EC 3.1.1.85
   H2O + Pimeloyl-ACP methyl ester -> H+ + methanol + Pimeloyl-ACP  (cytosol)
   Genes: 1005402.3.4258_4.peg

Genes: 1005402.3.1122.peg, WP_001301638.1, BC09_RS01535, WP_000185340.1, BC09_RS03660, BC09_RS01465, BC09_RS05215, BC09_RS05220, WP_000815575.1, 1005402.3.1123.peg, 1005402.3.1126.peg, 1005402.3.2302.peg, 1005402.3.4258_4.peg